iJL208 with inactive CHTNDAe (jclachance/iJL208), a genome-scale metabolic model of an organism or community that the file does not name: subsystems with one or two reactions

Biomass and maintenance functions
- ATP + H2O → ADP + H+ + Phosphate in the cytosol. ATP maintenance requirement (EC 3.6.1.15, 3.6.1.3, 3.6.1.5), no gene assigned.

Energy Metabolism
- ADP [cytosol] + 4 H+ [extracellular space] + Phosphate [cytosol] ⇌ ATP [cytosol] + H2O [cytosol] + 3 H+ [cytosol]. ATP synthase (four protons for one ATP) (EC 3.6.3.14), encoded by atpA [Mfl113] and atpG [Mfl114] and Mfl115 and Mfl116 and atpF [Mfl111] and atpE [Mfl110] and atpB [Mfl109] and atpH [Mfl112].

Sulfur Metabolism
- L-Cysteine ⇌ L-Alanine + Sulfur in the cytosol. Cysteine desulfurase, encoded by Mfl248.